Sphingolipid metabolism in Escherichia coli O104 H4 str 09 7901
Subsystem of AGORA2 Escherichia coli O104 H4 str 09 7901, a genome-scale metabolic model of Escherichia coli O104 H4 str 09 7901, version 2.01. It holds 13 reactions and 7 genes.

1. N-Acetyl-D-galactosaminyl-(N-acetylneuraminyl)-D-galactosyl-D-glucosylceramide Hydrolase (AGAGGCERH)
   N-Acetyl-D-galactosaminyl-1,4-beta-N-acetylneuraminyl-2,3-alpha-D- galactosyl-1,4-beta-D-glucosylceramide + H2O ⇌ N-acetylneuraminate + GA2  (cytosol)
   Genes: WP_000871517.1

2. (N-Acetylneuraminyl)-D-galactosyl-D-glucosylceramide hydrolase (DGALGCH)
   beta-D-Galactosyl-1,4-beta-D-glucosylceramide + N-acetylneuraminate ⇌ alpha-N-acetylneuraminosyl-(2->3)-beta-D-galactosyl-(1->4)-beta-D-glucosylceramide(1-) + H2O  (cytosol)
   Genes: WP_000871517.1

3. beta-D-Galactosyl-1,4-beta-D-glucosylceramide galactohydrolase (BGBGCGH)
   beta-D-Galactosyl-1,4-beta-D-glucosylceramide + H2O ⇌ D-Galactose + D-glucosyl-N-acylsphingosine  (cytosol)
   Genes: EUEG_RS21145

4. beta-D-Galactosyl-1,4-beta-D-glucosylceramide galactohydrolase (BGSLGCGH)
   beta-D-Galactosyl-1,4-beta-D-glucosylceramide + H2O ⇌ beta D-Galactose + D-glucosyl-N-acylsphingosine  (cytosol)
   Genes: EUEG_RS21145

5. Phosphatidate Phosphatase (HMR_0767), EC 3.1.3.4
   ceramide 1-phosphate(2-) + H2O → N-acylsphingosine + phosphate  (cytosol)
   Genes: WP_001299673.1

6. Sphingomyelin Synthase (Homo Sapiens) (SMS)
   N-acylsphingosine + Phosphatidylcholine → diglyceride + sphingomyelin betaine  (cytosol)
   Genes: WP_000461657.1

7. Sphingomyelin Phosphodiesterase (HMR_0795), EC 3.1.4.12
   H2O + sphingomyelin betaine → choline phosphate(1-) + N-acylsphingosine + H+  (cytosol)
   Genes: EUEG_RS23770

8. S-Adenosyl-L-Methionine:Phosphodimethylethanolamine N-Methyltransferase (r0789), EC 2.1.1.103
   Phosphodimethylethanolamine + S-Adenosyl-L-methionine ⇌ S-Adenosyl-L-homocysteine + choline phosphate(1-)  (cytosol)
   Genes: WP_000139042.1

9. S-Adenosyl-L-Methionine:Methylethanolamine Phosphate N-Methyltransferase (r0788), EC 2.1.1.103
   N-methylethanolaminium phosphate(1-) + S-Adenosyl-L-methionine ⇌ Phosphodimethylethanolamine + S-Adenosyl-L-homocysteine + 2 H+  (cytosol)
   Genes: WP_000139042.1

10. Phosphatidate Phosphatase (HMR_0775), EC 3.1.3.4
   H2O + sphingosine 1-phosphate(1-) → phosphate + sphingosine(1+)  (cytosol)
   Genes: WP_001299673.1

11. Sialidase, Cytosol (Neu2) (NEU21)
   N-acetylneuraminosyl-D-galactosyl-N-acetyl-D-galactosaminyl-(N-acetylneuraminosyl)-D-galactosyl-D-glucosylceramide dianion + H2O → N-acetylneuraminate + ganglioside GM1  (cytosol)
   Genes: WP_000871517.1

12. Serine C-Palmitoyltransferase (SERPT), EC 2.3.1.50
   H+ + Palmitoyl-CoA (n-C16:0CoA) + L-serine → (2S)-1-hydroxy-3-oxooctadecan-2-aminium + CO2 + CoA  (cytosol)
   Genes: WP_000184831.1

13. 3-Sn-Phosphatidate Phosphohydrolase Sphingolipid Metabolism (r0787), EC 3.1.3.4
   H2O + (2S,3R)-2-azaniumyl-3-hydroxyoctadecyl phosphate → phosphate + sphinganine(1+)  (cytosol)
   Genes: WP_001299673.1

Genes: WP_000871517.1, EUEG_RS21145, WP_001299673.1, EUEG_RS23770, WP_000184831.1, WP_000461657.1, WP_000139042.1